Valine, leucine and isoleucine biosynthesis in Mycobacterium gordonae
Subsystem of 1778.48 (emmamglass/ProbioticsAndWomensHealth), a genome-scale metabolic model of Mycobacterium gordonae. It holds 18 reactions and 15 genes.
The model file names no subsystems; reactions are grouped by the subsystem or pathway that their identifiers have in BiGG, VMH, KEGG or MetaCyc, so a group may be only a fragment of its pathway.
Gene identifiers with a prefix, such as mmae:MMARE11_16300, appear to be sequence matches in KEGG and can belong to other species.

reaction | equation | compartment | EC | gene rule | PMID
rxn30334_c: (S)-2-acetolactate pyruvate-lyase (carboxylating) | 2 Pyruvate + H+ => CO2 + (2S)-2-hydroxy-2-methyl-3-oxobutanoate | cytosol | 2.2.1.6, 4.1.3.18 | mmae:MMARE11_16300 or mchi:AN480_14320 or mkn:MKAN_23525 or mce:MCAN_35231 or mfj:MFLOJ_30780 | -
rxn35351_c: (R)-2,3-Dihydroxy-3-methylbutanoate:NADP+ oxidoreductase (isomerizing) | NADPH + H+ + (2S)-2-hydroxy-2-methyl-3-oxobutanoate <=> (2R)-2,3-dihydroxy-3-methylbutanoate + NADP | cytosol | 1.1.1.86 | mrh:MycrhN_5927 | -
rxn35527_c: (R)-2,3-Dihydroxy-3-methylbutanoate hydro-lyase | (2R)-2,3-dihydroxy-3-methylbutanoate => H2O + 3-Methyl-2-oxobutanoate | cytosol | 4.2.1.9 | mid:MIP_07430 | -
rxn30151_c: 2-Isopropylmalate Synthase | H2O + Acetyl-CoA + 3-Methyl-2-oxobutanoate => 2-Isopropylmalate + CoA + H+ | cytosol | 2.3.3.13, 4.1.3.12 | rop:ROP_52150 or rho:RHOM_13905 or mmal:CKJ54_01660 | -
rxn27543_c: Isopropylmalate Isomerase | 2-Isopropylmalate <=> 2-Isopropylmaleate + H2O | cytosol | 4.2.1.33 | mpa:MAP_3026c or mit:OCO_36570 | -
rxn33015_c: Isopropylmalate Isomerase | 3-Isopropylmalate <=> H2O + 2-Isopropylmaleate | cytosol | 4.2.1.33 | mpa:MAP_3026c or mit:OCO_36570 | -
rxn29946_c: Valine--Pyruvate Aminotransferase | Pyruvate + L-Valine <=> L-Alanine + 3-Methyl-2-oxobutanoate | cytosol | 2.6.1.66 | mshg:MSG_00541 | -
rxn32500_c: (S)-2-Acetolactate methylmutase | (2S)-2-hydroxy-2-methyl-3-oxobutanoate <=> 2-Oxo-3-hydroxyisovalerate | cytosol | 1.1.1.86, 5.4.99.3 | mrh:MycrhN_5927 | -
rxn31783_c: (R)-2,3-Dihydroxy-3-methylbutanoate:NADP+ oxidoreductase | NADP + 2,3-Dihydroxy-isovalerate <=> NADPH + H+ + 2-Oxo-3-hydroxyisovalerate | cytosol | 1.1.1.86 | mrh:MycrhN_5927 | -
rxn37956_c: (2R,3S)-3-isopropylmalate:NAD+ oxidoreductase | 3-Isopropylmalate + NAD <=> 2-isopropyl-3-oxosuccinate + NADH + H+ | cytosol | 1.1.1.85 | mtu:Rv2995c | -
rxn01573_c: L-Isoleucine:NAD+ oxidoreductase(deaminating) | L-Isoleucine + H2O + NAD <=> 3MOP + NADH + NH3 + H+ | cytosol | 1.4.1.9 | phh:AFB00_13260 | -
rxn31982_c: (R)-2,3-Dihydroxy-3-methylpentanoate:NADP+ oxidoreductase | 2,3-Dihydroxy-3-methylvalerate + NADP <=> NADPH + H+ + (R)-3-Hydroxy-3-methyl-2-oxopentanoate | cytosol | 1.1.1.86 | mrh:MycrhN_5927 | -
rxn32798_c: (S)-2-Aceto-2-hydroxybutanoate:NADP+ oxidoreductase (isomerizing) | 2-Aceto-2-hydroxybutanoate <=> (R)-3-Hydroxy-3-methyl-2-oxopentanoate | cytosol | 1.1.1.86, 5.4.99.3 | mrh:MycrhN_5927 | -
rxn27818_c: Dihydroxy-Acid Dehydratase | 2,3-Dihydroxy-3-methylvalerate => H2O + 3MOP | cytosol | 4.2.1.9 | mid:MIP_07430 | -
rxn32196_c: (R)-2-Methylmalate Hydro-Lyase | D-Citramalate <=> H2O + Citraconate | cytosol | 4.2.1.35 | mpa:MAP_3026c or mit:OCO_36570 | -
rxn33387_c: 2-methylmaleate hydratase | Citraconate + H2O <=> D-erythro-3-Methylmalate | cytosol | - | mpa:MAP_3026c or mit:OCO_36570 | -
rxn32091_c: (2R,3S)-3-methylmalate:NAD+ oxidoreductase | D-erythro-3-Methylmalate + NAD => NADH + CO2 + 2-Oxobutyrate | cytosol | 1.1.1.85 | mtu:Rv2995c | -
rxn27667_c: Acetolactate Synthase | Pyruvate + H+ + 2-Oxobutyrate <=> CO2 + 2-Aceto-2-hydroxybutanoate | cytosol | 2.2.1.6 | mmae:MMARE11_16300 or mchi:AN480_14320 or mkn:MKAN_23525 or mce:MCAN_35231 or mfj:MFLOJ_30780 | -

Genes: mmae:MMARE11_16300, mchi:AN480_14320, mkn:MKAN_23525, mce:MCAN_35231, mfj:MFLOJ_30780, rop:ROP_52150, rho:RHOM_13905, mmal:CKJ54_01660, mtu:Rv2995c, phh:AFB00_13260, mrh:MycrhN_5927, mid:MIP_07430, mshg:MSG_00541, mpa:MAP_3026c, mit:OCO_36570